# Biosynthesis of amino acids - Tepidanaerobacter acetatoxydans Re1
KEGG pathway tep01230
Organism: Tepidanaerobacter acetatoxydans Re1 (Prokaryotes > Bacteria > Clostridia > Tepidanaerobacter)
The steps and any description are KEGG's general ones. This genome's genes are matched to them by orthology.
Only part of this genome's gene assignments is listed here.
Class: Pathway map

This map presents a modular architecture of the biosynthesis pathways of twenty amino acids, which may be viewed as consisting of the core part and its extensions. The core part is the KEGG module for conversion of three-carbon compounds from glyceraldehyde-3P to pyruvate, together with the pathways around serine and glycine. This KEGG module is the most conserved one in the KEGG MODULE database and is found in almost all the completely sequenced genomes. The extensions are the pathways containing the reaction modules RM001, RM033, RM032, and RM002 for biosynthesis of branched-chain amino acids (left) and basic amino acids (bottom), and the pathways for biosynthesis of histidine and aromatic amino acids (top right). It is interesting to note that the so-called essential amino acids that cannot be synthesized in human and other organisms generally appear in these extensions. Furthermore, the bottom extension of basic amino acids appears to be most divergent containing multiple pathways for lysine biosynthesis and multiple gene sets for arginine biosynthesis.

Valine/isoleucine biosynthesis, pyruvate => valine / 2-oxobutanoate => isoleucine (module M00019, complete in this genome)
Step 1: Pyruvate => (S)-2-Acetolactate. (S)-2-Acetolactate + CO2 <=> 2 Pyruvate (R00226, EC 2.2.1.6). Catalysed by acetolactate synthase I/II/III large subunit: TepRe1_1936, TepRe1_1943; acetolactate synthase I/III small subunit: TepRe1_1942, TepRe1_2521.
Step 2: (S)-2-Acetolactate <=> 3-Hydroxy-3-methyl-2-oxobutanoic acid (R05071, EC 1.1.1.86). Catalysed by ketol-acid reductoisomerase: TepRe1_1941.
Step 3: 3-Hydroxy-3-methyl-2-oxobutanoic acid => (R)-2,3-Dihydroxy-3-methylbutanoate. (R)-2,3-Dihydroxy-3-methylbutanoate + NADP+ <=> 3-Hydroxy-3-methyl-2-oxobutanoic acid + NADPH + H+ (R04440, EC 1.1.1.86). Catalysed by ketol-acid reductoisomerase: TepRe1_1941.
- Alternative to steps 2-3: (S)-2-Acetolactate => (R)-2,3-Dihydroxy-3-methylbutanoate. (R)-2,3-Dihydroxy-3-methylbutanoate + NADP+ <=> (S)-2-Acetolactate + NADPH + H+ (R04439, EC 1.1.1.86). Catalysed by ketol-acid reductoisomerase: TepRe1_1941.
Step 4: (R)-2,3-Dihydroxy-3-methylbutanoate => 3-Methyl-2-oxobutanoic acid. (R)-2,3-Dihydroxy-3-methylbutanoate <=> 3-Methyl-2-oxobutanoic acid + H2O (R04441, EC 4.2.1.9). Catalysed by dihydroxy-acid dehydratase: TepRe1_1951, TepRe1_2520.
Step 5: 3-Methyl-2-oxobutanoic acid <=> L-Valine. L-Valine + 2-Oxoglutarate <=> 3-Methyl-2-oxobutanoic acid + L-Glutamate (R01214, EC 2.6.1.42). Catalysed by branched-chain amino acid aminotransferase: TepRe1_1935.
Step 6: New starting compound: 2-Oxobutanoate => (S)-2-Aceto-2-hydroxybutanoate. Pyruvate + 2-Oxobutanoate <=> (S)-2-Aceto-2-hydroxybutanoate + CO2 (R08648, EC 2.2.1.6). Catalysed by acetolactate synthase I/II/III large subunit: TepRe1_1936, TepRe1_1943; acetolactate synthase I/III small subunit: TepRe1_1942, TepRe1_2521.
Step 7: (S)-2-Aceto-2-hydroxybutanoate <=> (R)-3-Hydroxy-3-methyl-2-oxopentanoate (R05069, EC 1.1.1.86). Catalysed by ketol-acid reductoisomerase: TepRe1_1941.
Step 8: (R)-3-Hydroxy-3-methyl-2-oxopentanoate => (R)-2,3-Dihydroxy-3-methylpentanoate. (R)-2,3-Dihydroxy-3-methylpentanoate + NADP+ <=> (R)-3-Hydroxy-3-methyl-2-oxopentanoate + NADPH + H+ (R05068, EC 1.1.1.86). Catalysed by ketol-acid reductoisomerase: TepRe1_1941.
Step 9: (R)-2,3-Dihydroxy-3-methylpentanoate => (S)-3-Methyl-2-oxopentanoic acid. (R)-2,3-Dihydroxy-3-methylpentanoate <=> (S)-3-Methyl-2-oxopentanoic acid + H2O (R05070, EC 4.2.1.9). Catalysed by dihydroxy-acid dehydratase: TepRe1_1951, TepRe1_2520.
Step 10: (S)-3-Methyl-2-oxopentanoic acid <=> L-Isoleucine. L-Isoleucine + 2-Oxoglutarate <=> (S)-3-Methyl-2-oxopentanoic acid + L-Glutamate (R02199, EC 2.6.1.42). Catalysed by branched-chain amino acid aminotransferase: TepRe1_1935.

Tryptophan biosynthesis, chorismate => tryptophan (module M00023, complete in this genome)
Step 1: Chorismate => Anthranilate. Chorismate + Ammonia <=> Anthranilate + Pyruvate + H2O (R00985, EC 4.1.3.27). Catalysed by anthranilate synthase component I: TepRe1_1628; anthranilate synthase component II: TepRe1_1627. Alternatively: Chorismate + L-Glutamine <=> Anthranilate + Pyruvate + L-Glutamate (R00986, EC 4.1.3.27). Catalysed by anthranilate synthase component I: TepRe1_1628; anthranilate synthase component II: TepRe1_1627.
Step 2: Anthranilate => N-(5-Phospho-D-ribosyl)anthranilate. N-(5-Phospho-D-ribosyl)anthranilate + Diphosphate <=> Anthranilate + 5-Phospho-alpha-D-ribose 1-diphosphate (R01073, EC 2.4.2.18). Catalysed by anthranilate phosphoribosyltransferase: TepRe1_1626.
Step 3: N-(5-Phospho-D-ribosyl)anthranilate <=> 1-(2-Carboxyphenylamino)-1-deoxy-D-ribulose 5-phosphate (R03509, EC 5.3.1.24). Catalysed by phosphoribosylanthranilate isomerase: TepRe1_1624.
Step 4: 1-(2-Carboxyphenylamino)-1-deoxy-D-ribulose 5-phosphate => Indoleglycerol phosphate. 1-(2-Carboxyphenylamino)-1-deoxy-D-ribulose 5-phosphate <=> Indoleglycerol phosphate + CO2 + H2O (R03508, EC 4.1.1.48). Catalysed by indole-3-glycerol phosphate synthase: TepRe1_1625.
Step 5: Indoleglycerol phosphate => L-Tryptophan. L-Serine + Indoleglycerol phosphate <=> L-Tryptophan + D-Glyceraldehyde 3-phosphate + H2O (R02722, EC 4.2.1.20). Catalysed by tryptophan synthase alpha chain: TepRe1_1621; tryptophan synthase beta chain: TepRe1_1622; tryptophan synthase beta chain: TepRe1_0148.

Glycolysis, core module involving three-carbon compounds (module M00002, complete in this genome)
Step 1: Glycerone phosphate <=> D-Glyceraldehyde 3-phosphate. D-Glyceraldehyde 3-phosphate <=> Glycerone phosphate (R01015, EC 5.3.1.1). Catalysed by triosephosphate isomerase (TIM): TepRe1_1974.
Step 2: D-Glyceraldehyde 3-phosphate <=> 3-Phospho-D-glyceroyl phosphate. D-Glyceraldehyde 3-phosphate + Orthophosphate + NAD+ <=> 3-Phospho-D-glyceroyl phosphate + NADH + H+ (R01061, EC 1.2.1.12). Catalysed by glyceraldehyde 3-phosphate dehydrogenase (phosphorylating): TepRe1_1977.
Step 3: 3-Phospho-D-glyceroyl phosphate <=> 3-Phospho-D-glycerate. ATP + 3-Phospho-D-glycerate <=> ADP + 3-Phospho-D-glyceroyl phosphate (R01512, EC 2.7.2.3). Catalysed by phosphoglycerate kinase: TepRe1_1975.
Step 4: 3-Phospho-D-glycerate <=> 2-Phospho-D-glycerate. 2-Phospho-D-glycerate <=> 3-Phospho-D-glycerate (R01518, EC 5.4.2.12). Catalysed by 2,3-bisphosphoglycerate-independent phosphoglycerate mutase: TepRe1_1973.
Step 5: 2-Phospho-D-glycerate <=> Phosphoenolpyruvate. 2-Phospho-D-glycerate <=> Phosphoenolpyruvate + H2O (R00658, EC 4.2.1.11). Catalysed by enolase 1/2/3: TepRe1_1972.
Step 6: Phosphoenolpyruvate => Pyruvate. ATP + Pyruvate <=> ADP + Phosphoenolpyruvate (R00200, EC 2.7.1.40). Catalysed by pyruvate kinase: TepRe1_0711.

Pentose phosphate pathway, non-oxidative phase, fructose-6P => ribose-5P (module M00007, complete in this genome)
Step 1: D-Fructose 6-phosphate + D-Glyceraldehyde 3-phosphate <=> D-Erythrose 4-phosphate + D-Xylulose 5-phosphate (R01067, EC 2.2.1.1). Catalysed by transketolase: TepRe1_1669, TepRe1_1670, TepRe1_1954, TepRe1_1955, TepRe1_2091, TepRe1_2092.
Step 2: D-Erythrose 4-phosphate + D-Fructose 6-phosphate <=> Sedoheptulose 7-phosphate + D-Glyceraldehyde 3-phosphate. Sedoheptulose 7-phosphate + D-Glyceraldehyde 3-phosphate <=> D-Erythrose 4-phosphate + D-Fructose 6-phosphate (R08575, EC 2.2.1.2). Catalysed by transaldolase: TepRe1_0987.
Step 3: Sedoheptulose 7-phosphate + D-Glyceraldehyde 3-phosphate <=> D-Ribose 5-phosphate + D-Xylulose 5-phosphate (R01641, EC 2.2.1.1). Catalysed by transketolase: TepRe1_1669, TepRe1_1670, TepRe1_1954, TepRe1_1955, TepRe1_2091, TepRe1_2092.
Step 4: D-Xylulose 5-phosphate <=> D-Ribulose 5-phosphate. D-Ribulose 5-phosphate <=> D-Xylulose 5-phosphate (R01529, EC 5.1.3.1). Catalysed by ribulose-phosphate 3-epimerase: TepRe1_1461.
Step 5: D-Ribulose 5-phosphate <=> D-Ribose 5-phosphate. D-Ribose 5-phosphate <=> D-Ribulose 5-phosphate (R01056, EC 5.3.1.6). Catalysed by ribose 5-phosphate isomerase B: TepRe1_2112, TepRe1_2218.

Lysine biosynthesis, DAP dehydrogenase pathway, aspartate => lysine (module M00526, complete in this genome)
Step 1: L-Aspartate => 4-Phospho-L-aspartate. ATP + L-Aspartate <=> ADP + 4-Phospho-L-aspartate (R00480, EC 2.7.2.4). Catalysed by aspartate kinase: TepRe1_1983.
Step 2: 4-Phospho-L-aspartate => L-Aspartate 4-semialdehyde. L-Aspartate 4-semialdehyde + Orthophosphate + NADP+ <=> 4-Phospho-L-aspartate + NADPH + H+ (R02291, EC 1.2.1.11). Catalysed by aspartate-semialdehyde dehydrogenase: TepRe1_1984.
Step 3: L-Aspartate 4-semialdehyde => (2S,4S)-4-Hydroxy-2,3,4,5-tetrahydrodipicolinate. Reaction R10147.
Step 4: (2S,4S)-4-Hydroxy-2,3,4,5-tetrahydrodipicolinate => 2,3,4,5-Tetrahydrodipicolinate. 2,3,4,5-Tetrahydrodipicolinate + NAD+ + H2O <=> (2S,4S)-4-Hydroxy-2,3,4,5-tetrahydrodipicolinate + NADH + H+ (R04198, EC 1.17.1.8). Catalysed by 4-hydroxy-tetrahydrodipicolinate reductase: TepRe1_1082. Alternatively: 2,3,4,5-Tetrahydrodipicolinate + NADP+ + H2O <=> (2S,4S)-4-Hydroxy-2,3,4,5-tetrahydrodipicolinate + NADPH + H+ (R04199, EC 1.17.1.8). Catalysed by 4-hydroxy-tetrahydrodipicolinate reductase: TepRe1_1082.
Step 5: 2,3,4,5-Tetrahydrodipicolinate => L-2-Amino-6-oxoheptanedioate. L-2-Amino-6-oxoheptanedioate <=> 2,3,4,5-Tetrahydrodipicolinate + H2O (R04336). Non-enzymatic.
Step 6: L-2-Amino-6-oxoheptanedioate => meso-2,6-Diaminoheptanedioate. Reaction R02755.
Step 7: meso-2,6-Diaminoheptanedioate => L-Lysine. Reaction R00451.

Proline biosynthesis, glutamate => proline (module M00015, complete in this genome)
Step 1: L-Glutamate => L-Glutamyl 5-phosphate. ATP + L-Glutamate <=> ADP + L-Glutamyl 5-phosphate (R00239, EC 2.7.2.11). Catalysed by glutamate 5-kinase: TepRe1_2122.
Step 2: L-Glutamyl 5-phosphate => L-Glutamate 5-semialdehyde. L-Glutamate 5-semialdehyde + Orthophosphate + NADP+ <=> L-Glutamyl 5-phosphate + NADPH + H+ (R03313, EC 1.2.1.41). Catalysed by glutamate-5-semialdehyde dehydrogenase: TepRe1_2121.
Step 3: L-Glutamate 5-semialdehyde => (S)-1-Pyrroline-5-carboxylate. L-Glutamate 5-semialdehyde <=> (S)-1-Pyrroline-5-carboxylate + H2O (R03314). Non-enzymatic.
Step 4: (S)-1-Pyrroline-5-carboxylate => L-Proline. L-Proline + NADP+ <=> (S)-1-Pyrroline-5-carboxylate + NADPH + H+ (R01251, EC 1.5.1.2). Catalysed by pyrroline-5-carboxylate reductase: TepRe1_0033.

Cysteine biosynthesis, serine => cysteine (module M00021, complete in this genome)
Step 1: L-Serine => O-Acetyl-L-serine. L-Serine + Acetyl-CoA <=> O-Acetyl-L-serine + CoA (R00586, EC 2.3.1.30). Catalysed by serine O-acetyltransferase: TepRe1_2173.
Step 2: O-Acetyl-L-serine + Hydrogen sulfide => L-Cysteine. O-Acetyl-L-serine + Hydrogen sulfide <=> L-Cysteine + Acetate (R00897, EC 2.5.1.47). Catalysed by cysteine synthase: TepRe1_0770.

Histidine biosynthesis, PRPP => histidine (module M00026, partly present)
Step 1: 5-Phospho-alpha-D-ribose 1-diphosphate => 1-(5-Phospho-D-ribosyl)-ATP. 1-(5-Phospho-D-ribosyl)-ATP + Diphosphate <=> ATP + 5-Phospho-alpha-D-ribose 1-diphosphate (R01071, EC 2.4.2.17). Catalysed by ATP phosphoribosyltransferase: TepRe1_0661; ATP phosphoribosyltransferase regulatory subunit: TepRe1_0660.
Step 2: 1-(5-Phospho-D-ribosyl)-ATP => Phosphoribosyl-AMP. 1-(5-Phospho-D-ribosyl)-ATP + H2O <=> Phosphoribosyl-AMP + Diphosphate (R04035, EC 3.6.1.31). Catalysed by phosphoribosyl-AMP cyclohydrolase / phosphoribosyl-ATP pyrophosphohydrolase: TepRe1_0666.
Step 3: Phosphoribosyl-AMP => 5-(5-Phospho-D-ribosylaminoformimino)-1-(5-phosphoribosyl)-imidazole-4-carboxamide. Phosphoribosyl-AMP + H2O <=> 5-(5-Phospho-D-ribosylaminoformimino)-1-(5-phosphoribosyl)-imidazole-4-carboxamide (R04037, EC 3.5.4.19). Catalysed by phosphoribosyl-AMP cyclohydrolase / phosphoribosyl-ATP pyrophosphohydrolase: TepRe1_0666.
Step 4: 5-(5-Phospho-D-ribosylaminoformimino)-1-(5-phosphoribosyl)-imidazole-4-carboxamide <=> N-(5'-Phospho-D-1'-ribulosylformimino)-5-amino-1-(5''-phospho-D-ribosyl)-4-imidazolecarboxamide (R04640, EC 5.3.1.16). Catalysed by phosphoribosylformimino-5-aminoimidazole carboxamide ribotide isomerase: TepRe1_0664.
Step 5: N-(5'-Phospho-D-1'-ribulosylformimino)-5-amino-1-(5''-phospho-D-ribosyl)-4-imidazolecarboxamide => D-erythro-1-(Imidazol-4-yl)glycerol 3-phosphate. N-(5'-Phospho-D-1'-ribulosylformimino)-5-amino-1-(5''-phospho-D-ribosyl)-4-imidazolecarboxamide + L-Glutamine <=> D-erythro-1-(Imidazol-4-yl)glycerol 3-phosphate + 1-(5'-Phosphoribosyl)-5-amino-4-imidazolecarboxamide + L-Glutamate (R04558, EC 4.3.2.10). Catalysed by imidazole glycerol-phosphate synthase subunit HisF: TepRe1_0665.
Step 6: D-erythro-1-(Imidazol-4-yl)glycerol 3-phosphate => 3-(Imidazol-4-yl)-2-oxopropyl phosphate. D-erythro-1-(Imidazol-4-yl)glycerol 3-phosphate <=> 3-(Imidazol-4-yl)-2-oxopropyl phosphate + H2O (R03457, EC 4.2.1.19). Catalysed by imidazoleglycerol-phosphate dehydratase: TepRe1_0663.
Step 7: 3-(Imidazol-4-yl)-2-oxopropyl phosphate => L-Histidinol phosphate. L-Histidinol phosphate + 2-Oxoglutarate <=> 3-(Imidazol-4-yl)-2-oxopropyl phosphate + L-Glutamate (R03243, EC 2.6.1.9). Catalysed by histidinol-phosphate aminotransferase: TepRe1_0662, TepRe1_2041.
Step 8: L-Histidinol phosphate => L-Histidinol. L-Histidinol phosphate + H2O <=> L-Histidinol + Orthophosphate (R03013, EC 3.1.3.15). Catalysed by histidinol-phosphatase (PHP family): TepRe1_0864.
Step 9: L-Histidinol => L-Histidinal. Reaction R03012.
Step 10: L-Histidinal => L-Histidine. Reaction R01163.

Shikimate pathway, phosphoenolpyruvate + erythrose-4P => chorismate (module M00022, partly present)
Step 1: Phosphoenolpyruvate + D-Erythrose 4-phosphate => 2-Dehydro-3-deoxy-D-arabino-heptonate 7-phosphate. Phosphoenolpyruvate + D-Erythrose 4-phosphate + H2O <=> 2-Dehydro-3-deoxy-D-arabino-heptonate 7-phosphate + Orthophosphate (R01826, EC 2.5.1.54). Catalysed by 3-deoxy-7-phosphoheptulonate synthase: TepRe1_2470.
Step 2: 2-Dehydro-3-deoxy-D-arabino-heptonate 7-phosphate => 3-Dehydroquinate. 2-Dehydro-3-deoxy-D-arabino-heptonate 7-phosphate <=> 3-Dehydroquinate + Orthophosphate (R03083, EC 4.2.3.4). Catalysed by 3-dehydroquinate synthase: TepRe1_2472.
Step 3: 3-Dehydroquinate => 3-Dehydroshikimate. 3-Dehydroquinate <=> 3-Dehydroshikimate + H2O (R03084, EC 4.2.1.10). Catalysed by 3-dehydroquinate dehydratase II: TepRe1_2478.
Step 4: 3-Dehydroshikimate => Shikimate. Reaction R02413.
Step 5: Shikimate => Shikimate 3-phosphate. ATP + Shikimate <=> ADP + Shikimate 3-phosphate (R02412, EC 2.7.1.71). Catalysed by shikimate kinase: TepRe1_2477.
Step 6: Shikimate 3-phosphate => 5-O-(1-Carboxyvinyl)-3-phosphoshikimate. Phosphoenolpyruvate + Shikimate 3-phosphate <=> Orthophosphate + 5-O-(1-Carboxyvinyl)-3-phosphoshikimate (R03460, EC 2.5.1.19). Catalysed by 3-phosphoshikimate 1-carboxyvinyltransferase: TepRe1_2473.
Step 7: 5-O-(1-Carboxyvinyl)-3-phosphoshikimate => Chorismate. 5-O-(1-Carboxyvinyl)-3-phosphoshikimate <=> Chorismate + Orthophosphate (R01714, EC 4.2.3.5). Catalysed by chorismate synthase: TepRe1_2474.

Methionine biosynthesis, aspartate => homoserine => methionine (module M00017, partly present)
Step 1: L-Aspartate => 4-Phospho-L-aspartate. Reaction R00480 (TepRe1_1983), as in step 1 of module M00526.
Step 2: 4-Phospho-L-aspartate => L-Aspartate 4-semialdehyde. Reaction R02291 (TepRe1_1984), as in step 2 of module M00526.
Step 3: L-Aspartate 4-semialdehyde => L-Homoserine. L-Homoserine + NAD+ <=> L-Aspartate 4-semialdehyde + NADH + H+ (R01773, EC 1.1.1.3). Catalysed by homoserine dehydrogenase: TepRe1_1488. Alternatively: L-Homoserine + NADP+ <=> L-Aspartate 4-semialdehyde + NADPH + H+ (R01775, EC 1.1.1.3). Catalysed by homoserine dehydrogenase: TepRe1_1488.
Step 4: L-Homoserine => O-Succinyl-L-homoserine. Reaction R01777.
Step 5: O-Succinyl-L-homoserine => L-Cystathionine. Reaction R03260.
Step 6: From the product of step 3: L-Homoserine => O-Phospho-L-homoserine. Reaction R01771.
Step 7: O-Phospho-L-homoserine => L-Cystathionine. Reaction R13363.
Step 8: L-Cystathionine => L-Homocysteine. L-Cystathionine + H2O <=> L-Homocysteine + Ammonia + Pyruvate (R01286, EC 4.4.1.13). Catalysed by cysteine-S-conjugate beta-lyase: TepRe1_1693, TepRe1_2023.
Step 9: L-Homocysteine => L-Methionine. Reaction R00946 or R04405.

Phenylalanine biosynthesis, chorismate => phenylpyruvate => phenylalanine (module M00024, partly present)
Step 1: Chorismate <=> Prephenate (R01715, EC 5.4.99.5). Catalysed by chorismate mutase: TepRe1_1489.
Step 2: Prephenate => Phenylpyruvate. Prephenate <=> Phenylpyruvate + H2O + CO2 (R01373, EC 4.2.1.51). Catalysed by prephenate dehydratase: TepRe1_2469.
Step 3: Phenylpyruvate => L-Phenylalanine. L-Phenylalanine + 2-Oxoglutarate <=> Phenylpyruvate + L-Glutamate (R00694, EC 2.6.1.1, 2.6.1.9). Catalysed by aspartate aminotransferase: TepRe1_1330; histidinol-phosphate aminotransferase: TepRe1_0662, TepRe1_2041.

Tyrosine biosynthesis, chorismate => HPP => tyrosine (module M00025, partly present)
Step 1: Chorismate => Prephenate. Reaction R01715 (TepRe1_1489), as in step 1 of module M00024.
Step 2: Prephenate => 3-(4-Hydroxyphenyl)pyruvate. Prephenate + NAD+ <=> 3-(4-Hydroxyphenyl)pyruvate + CO2 + NADH + H+ (R01728, EC 1.3.1.12). Catalysed by prephenate dehydrogenase: TepRe1_2471.
Step 3: 3-(4-Hydroxyphenyl)pyruvate => L-Tyrosine. L-Tyrosine + 2-Oxoglutarate <=> 3-(4-Hydroxyphenyl)pyruvate + L-Glutamate (R00734, EC 2.6.1.1, 2.6.1.9). Catalysed by aspartate aminotransferase: TepRe1_1330; histidinol-phosphate aminotransferase: TepRe1_0662, TepRe1_2041.

Isoleucine biosynthesis, pyruvate => 2-oxobutanoate (module M00535, partly present)
Step 1: Pyruvate => (R)-2-Methylmalate. Reaction R07399.
Step 2: (R)-2-Methylmalate => 2-Methylmaleate. (R)-2-Methylmalate <=> 2-Methylmaleate + H2O (R03896, EC 4.2.1.35). Catalysed by 3-isopropylmalate/(R)-2-methylmalate dehydratase large subunit: TepRe1_0400, TepRe1_1939, TepRe1_2294; 3-isopropylmalate/(R)-2-methylmalate dehydratase small subunit: TepRe1_0401, TepRe1_1938, TepRe1_2293.
Step 3: 2-Methylmaleate => D-erythro-3-Methylmalate. 2-Methylmaleate + H2O <=> D-erythro-3-Methylmalate (R03898, EC 4.2.1.35). Catalysed by 3-isopropylmalate/(R)-2-methylmalate dehydratase large subunit: TepRe1_0400, TepRe1_1939, TepRe1_2294; 3-isopropylmalate/(R)-2-methylmalate dehydratase small subunit: TepRe1_0401, TepRe1_1938, TepRe1_2293.
Step 4: D-erythro-3-Methylmalate => 2-Oxobutanoate. 2-Oxobutanoate + CO2 + NADH + H+ <=> D-erythro-3-Methylmalate + NAD+ (R00994, EC 1.1.1.85). Catalysed by 3-isopropylmalate dehydrogenase: TepRe1_1937.

Serine biosynthesis, glycerate-3P => serine (module M00020, partly present)
Step 1: 3-Phospho-D-glycerate <=> 3-Phosphonooxypyruvate. 3-Phospho-D-glycerate + NAD+ <=> 3-Phosphonooxypyruvate + NADH + H+ (R01513, EC 1.1.1.95). Catalysed by D-3-phosphoglycerate dehydrogenase / 2-oxoglutarate reductase: TepRe1_0435, TepRe1_1427, TepRe1_2145.
Step 2: 3-Phosphonooxypyruvate <=> O-Phospho-L-serine. O-Phospho-L-serine + 2-Oxoglutarate <=> 3-Phosphonooxypyruvate + L-Glutamate (R04173, EC 2.6.1.52). Catalysed by phosphoserine aminotransferase: TepRe1_0152.
Step 3: O-Phospho-L-serine => L-Serine. Reaction R00582.

Formaldehyde assimilation, ribulose monophosphate pathway (module M00345, partly present)
Step 1: D-Ribulose 5-phosphate + Formaldehyde <=> D-arabino-Hex-3-ulose 6-phosphate. Reaction R05338.
Step 2: D-arabino-Hex-3-ulose 6-phosphate <=> D-Fructose 6-phosphate. Reaction R05339.
Step 3: D-Fructose 6-phosphate <=> D-Fructose 1,6-bisphosphate. ATP + D-Fructose 6-phosphate <=> ADP + D-Fructose 1,6-bisphosphate (R00756, EC 2.7.1.11). Catalysed by 6-phosphofructokinase 1: TepRe1_0710; ATP-dependent phosphofructokinase / diphosphate-dependent phosphofructokinase: TepRe1_0478, TepRe1_2209.
Step 4: D-Fructose 1,6-bisphosphate <=> D-Glyceraldehyde 3-phosphate. D-Fructose 1,6-bisphosphate <=> Glycerone phosphate + D-Glyceraldehyde 3-phosphate (R01068, EC 4.1.2.13). Catalysed by fructose 1,6-bisphosphate aldolase/phosphatase: TepRe1_1706; fructose-bisphosphate aldolase, class II: TepRe1_0269, TepRe1_1682, TepRe1_2144, TepRe1_2542.

Citrate cycle, first carbon oxidation, oxaloacetate => 2-oxoglutarate (module M00010, partly present)
Step 1: Oxaloacetate + Acetyl-CoA => Citrate. Reaction R00351.
Step 2: Citrate => Isocitrate. Citrate <=> cis-Aconitate + H2O (R01325, EC 4.2.1.3). Catalysed by aconitate hydratase: TepRe1_0155, TepRe1_2276, TepRe1_2277. Then: Isocitrate <=> cis-Aconitate + H2O (R01900, EC 4.2.1.3). Catalysed by aconitate hydratase: TepRe1_0155, TepRe1_2276, TepRe1_2277. Alternatively: Citrate <=> Isocitrate (R01324, EC 4.2.1.3). Catalysed by aconitate hydratase: TepRe1_0155, TepRe1_2276, TepRe1_2277.
Step 3: Isocitrate => 2-Oxoglutarate. Isocitrate + NAD+ <=> 2-Oxoglutarate + CO2 + NADH + H+ (R00709, EC 1.1.1.41). Catalysed by isocitrate dehydrogenase (NAD+): TepRe1_0156, TepRe1_2278.

Further reactions
- N-Succinyl-LL-2,6-diaminoheptanedioate => LL-2,6-Diaminoheptanedioate. N-Succinyl-LL-2,6-diaminoheptanedioate + H2O <=> Succinate + LL-2,6-Diaminoheptanedioate (R02734, EC 3.5.1.18). Catalysed by succinyl-diaminopimelate desuccinylase: TepRe1_0445.
- L-Threonine => 2-Oxobutanoate. L-Threonine <=> 2-Oxobutanoate + Ammonia (R00996, EC 4.3.1.19). Catalysed by threonine dehydratase: TepRe1_0162.
- O-Phospho-L-homoserine => L-Threonine. O-Phospho-L-homoserine + H2O <=> L-Threonine + Orthophosphate (R01466, EC 4.2.3.1). Catalysed by threonine synthase: TepRe1_1487.
- L-Arogenate => L-Phenylalanine. L-Arogenate <=> L-Phenylalanine + H2O + CO2 (R00691, EC 4.2.1.51). Catalysed by prephenate dehydratase: TepRe1_2469.
- D-Ribose 5-phosphate => 5-Phospho-alpha-D-ribose 1-diphosphate. ATP + D-Ribose 5-phosphate <=> AMP + 5-Phospho-alpha-D-ribose 1-diphosphate (R01049, EC 2.7.6.1). Catalysed by ribose-phosphate pyrophosphokinase: TepRe1_0091.
- 3-Methyl-2-oxobutanoic acid => alpha-Isopropylmalate. alpha-Isopropylmalate + CoA <=> Acetyl-CoA + 3-Methyl-2-oxobutanoic acid + H2O (R01213, EC 2.3.3.13). Catalysed by 2-isopropylmalate synthase: TepRe1_1940.
- alpha-Isopropylmalate => (2R,3S)-3-Isopropylmalate. (2R,3S)-3-Isopropylmalate <=> alpha-Isopropylmalate (R10170, EC 4.2.1.33). Catalysed by 3-isopropylmalate/(R)-2-methylmalate dehydratase large subunit: TepRe1_0400, TepRe1_1939, TepRe1_2294; 3-isopropylmalate/(R)-2-methylmalate dehydratase small subunit: TepRe1_0401, TepRe1_1938, TepRe1_2293.
- (2R,3S)-3-Isopropylmalate => 4-Methyl-2-oxopentanoate. (2R,3S)-3-Isopropylmalate + NAD+ <=> 4-Methyl-2-oxopentanoate + CO2 + NADH + H+ (R10052, EC 1.1.1.85). Catalysed by 3-isopropylmalate dehydrogenase: TepRe1_1937.
- L-Aspartate <=> Oxaloacetate. L-Aspartate + 2-Oxoglutarate <=> Oxaloacetate + L-Glutamate (R00355, EC 2.6.1.1). Catalysed by aspartate aminotransferase: TepRe1_1330.
- Glycine <=> L-Serine. 5,10-Methylenetetrahydrofolate + Glycine + H2O <=> Tetrahydrofolate + L-Serine (R00945, EC 2.1.2.1). Catalysed by glycine hydroxymethyltransferase: TepRe1_2111.
- L-Serine => Pyruvate. L-Serine <=> Pyruvate + Ammonia (R00220, EC 4.3.1.17, 4.3.1.19). Catalysed by L-serine dehydratase: TepRe1_0399; threonine dehydratase: TepRe1_0162.
- (S)-1-Pyrroline-5-carboxylate => L-Proline. L-Proline + NAD+ <=> (S)-1-Pyrroline-5-carboxylate + NADH + H+ (R01248, EC 1.5.1.2). Catalysed by pyrroline-5-carboxylate reductase: TepRe1_0033.
- O-Phospho-L-serine => L-Cysteine. O-Phospho-L-serine + Hydrogen sulfide <=> L-Cysteine + Orthophosphate (R07274, EC 2.5.1.47). Catalysed by cysteine synthase: TepRe1_0770.
- L-Leucine <=> 4-Methyl-2-oxopentanoate. L-Leucine + 2-Oxoglutarate <=> 4-Methyl-2-oxopentanoate + L-Glutamate (R01090, EC 2.6.1.42). Catalysed by branched-chain amino acid aminotransferase: TepRe1_1935.

Modules complete in this genome
- Lysine biosynthesis, DAP dehydrogenase pathway, aspartate => lysine (M00526)
- Valine/isoleucine biosynthesis, pyruvate => valine / 2-oxobutanoate => isoleucine (M00019)
- Cysteine biosynthesis, serine => cysteine (M00021)
- Tryptophan biosynthesis, chorismate => tryptophan (M00023)
- Glycolysis, core module involving three-carbon compounds (M00002)
- PRPP biosynthesis, ribose-5P => PRPP (M00005)
- Pentose phosphate pathway, non-oxidative phase, fructose-6P => ribose-5P (M00007)
- Proline biosynthesis, glutamate => proline (M00015)
- Isoleucine biosynthesis, threonine => 2-oxobutanoate => isoleucine (M00570)
- Leucine biosynthesis, 2-oxoisovalerate => 2-oxoisocaproate (M00432)
